A KEGG organism pathway
Organism: Aeromonas hydrophila ML09-119 (Prokaryotes > Bacteria > other Gammaproteobacteria > Aeromonas) (part 2 of 2)
Derived from the reference map by orthology, which does not show that the pathway is active here.

Reaction sequence 10:
(4) (S)-Dihydroorotate => Orotate. (S)-Dihydroorotate + Quinone <=> Orotate + Hydroquinone (R01868, EC 1.3.5.2). Catalysed by dihydroorotate dehydrogenase: AHML_11500.
(5) Orotate + 5-Phospho-alpha-D-ribose 1-diphosphate => Orotidine 5'-phosphate. Orotidine 5'-phosphate + Diphosphate <=> Orotate + 5-Phospho-alpha-D-ribose 1-diphosphate (R01870, EC 2.4.2.10). Catalysed by orotate phosphoribosyltransferase: pyrE (AHML_22020).
(6) Orotidine 5'-phosphate => UMP. Orotidine 5'-phosphate <=> UMP + CO2 (R00965, EC 4.1.1.23). Catalysed by orotidine-5'-phosphate decarboxylase: AHML_09965.

Reaction sequence 11:
(1) UMP <=> UDP. ATP + UMP <=> ADP + UDP (R00158, EC 2.7.4.22). Catalysed by uridylate kinase: pyrH (AHML_06260).
(2) UDP <=> UTP. ATP + UDP <=> ADP + UTP (R00156, EC 2.7.4.6). Catalysed by nucleoside-diphosphate kinase: ndk (AHML_09685).
(3) UTP => CTP. ATP + UTP + Ammonia <=> ADP + Orthophosphate + CTP (R00571, EC 6.3.4.2). Catalysed by CTP synthase: pyrG (AHML_04180). Alternatively: ATP + UTP + L-Glutamine + H2O <=> ADP + Orthophosphate + CTP + L-Glutamate (R00573, EC 6.3.4.2). Catalysed by CTP synthase: pyrG.
(4) CTP <=> CDP. ATP + CDP <=> ADP + CTP (R00570, EC 2.7.4.6). Catalysed by nucleoside-diphosphate kinase: ndk.

Reaction sequence 12:
(1) L-Aspartate => Iminoaspartate. L-Aspartate + Oxygen <=> Iminoaspartate + Hydrogen peroxide (R00481, EC 1.4.3.16). Catalysed by L-aspartate oxidase: AHML_04045.
(2) Iminoaspartate => Quinolinate. Quinolinate + 2 H2O + Orthophosphate <=> Iminoaspartate + Glycerone phosphate (R04292, EC 2.5.1.72). Catalysed by quinolinate synthase: AHML_19140.
(3) Quinolinate => Nicotinate D-ribonucleotide. Nicotinate D-ribonucleotide + Diphosphate + CO2 <=> Quinolinate + 5-Phospho-alpha-D-ribose 1-diphosphate (R03348, EC 2.4.2.19). Catalysed by nicotinate-nucleotide pyrophosphorylase (carboxylating): AHML_20490.
(4) Nicotinate D-ribonucleotide => Deamino-NAD+. ATP + Nicotinate D-ribonucleotide <=> Diphosphate + Deamino-NAD+ (R03005, EC 2.7.7.18). Catalysed by nicotinate-nucleotide adenylyltransferase: AHML_17400.
(5) Deamino-NAD+ => NAD+. ATP + Deamino-NAD+ + L-Glutamine + H2O <=> AMP + Diphosphate + NAD+ + L-Glutamate (R00257, EC 6.3.5.1). Catalysed by NAD+ synthase (glutamine-hydrolysing): AHML_03580.

Reaction sequence 13:
(1) Pantothenate => D-4'-Phosphopantothenate. ATP + Pantothenate <=> ADP + D-4'-Phosphopantothenate (R03018, EC 2.7.1.33). Catalysed by type I pantothenate kinase: AHML_21300.
(2) D-4'-Phosphopantothenate => (R)-4'-Phosphopantothenoyl-L-cysteine. CTP + D-4'-Phosphopantothenate + L-Cysteine <=> CMP + Diphosphate + (R)-4'-Phosphopantothenoyl-L-cysteine (R04231, EC 6.3.2.5). Catalysed by phosphopantothenoylcysteine decarboxylase / phosphopantothenate---cysteine ligase: AHML_00825.
(3) (R)-4'-Phosphopantothenoyl-L-cysteine => Pantetheine 4'-phosphate. (R)-4'-Phosphopantothenoyl-L-cysteine <=> Pantetheine 4'-phosphate + CO2 (R03269, EC 4.1.1.36). Catalysed by phosphopantothenoylcysteine decarboxylase / phosphopantothenate---cysteine ligase: AHML_00825.
(4) Pantetheine 4'-phosphate => Dephospho-CoA. ATP + Pantetheine 4'-phosphate <=> Diphosphate + Dephospho-CoA (R03035, EC 2.7.7.3). Catalysed by pantetheine-phosphate adenylyltransferase: coaD (AHML_00860).
(5) Dephospho-CoA => CoA. ATP + Dephospho-CoA <=> ADP + CoA (R00130, EC 2.7.1.24). Catalysed by dephospho-CoA kinase: coaE (AHML_20520).

Reaction sequence 14:
(1) Pimeloyl-[acyl-carrier protein] => 8-Amino-7-oxononanoate. Pimeloyl-[acyl-carrier protein] + L-Alanine <=> 8-Amino-7-oxononanoate + Acyl-carrier protein + CO2 (R10124, EC 2.3.1.47). Catalysed by 8-amino-7-oxononanoate synthase: AHML_08280.
(2) New starting compound: Pimeloyl-CoA => 8-Amino-7-oxononanoate. Pimeloyl-CoA + L-Alanine <=> 8-Amino-7-oxononanoate + CoA + CO2 (R03210, EC 2.3.1.47). Catalysed by 8-amino-7-oxononanoate synthase: AHML_08280.
(3) 8-Amino-7-oxononanoate => 7,8-Diaminononanoate. S-Adenosyl-L-methionine + 8-Amino-7-oxononanoate <=> S-Adenosyl-4-methylthio-2-oxobutanoate + 7,8-Diaminononanoate (R03231, EC 2.6.1.62). Catalysed by adenosylmethionine---8-amino-7-oxononanoate aminotransferase: AHML_08270.
(4) 7,8-Diaminononanoate => Dethiobiotin. ATP + 7,8-Diaminononanoate + CO2 <=> ADP + Orthophosphate + Dethiobiotin (R03182, EC 6.3.3.3). Catalysed by dethiobiotin synthetase: AHML_08290.
(5) Dethiobiotin => Biotin. Dethiobiotin + Sulfur donor + 2 S-Adenosyl-L-methionine + 2 e- + 2 H+ <=> Biotin + 2 L-Methionine + 2 5'-Deoxyadenosine (R01078, EC 2.8.1.6). Catalysed by biotin synthase: AHML_08275.

Reaction sequence 15:
(1) GTP => (8S)-3',8-Cyclo-7,8-dihydroguanosine 5'-triphosphate. GTP + S-Adenosyl-L-methionine + Reduced acceptor <=> (8S)-3',8-Cyclo-7,8-dihydroguanosine 5'-triphosphate + 5'-Deoxyadenosine + L-Methionine + Acceptor (R09394, EC 4.1.99.22). Catalysed by GTP 3',8-cyclase: moaA (AHML_08740).
(2) (8S)-3',8-Cyclo-7,8-dihydroguanosine 5'-triphosphate => Precursor Z. (8S)-3',8-Cyclo-7,8-dihydroguanosine 5'-triphosphate + H2O <=> Precursor Z + Diphosphate (R11372, EC 4.6.1.17). Catalysed by cyclic pyranopterin monophosphate synthase: AHML_08785.
(3) Precursor Z => Molybdopterin. Precursor Z + 2 Thiocarboxy-[sulfur-carrier protein] <=> Molybdopterin + 2 Sulfur-carrier protein (R09395, EC 2.8.1.12). Catalysed by molybdopterin synthase catalytic subunit: AHML_08795.
(4) Molybdopterin => Adenylated molybdopterin. ATP + Molybdopterin <=> Diphosphate + Adenylated molybdopterin (R09726, EC 2.7.7.75). Catalysed by molybdopterin adenylyltransferase: AHML_08780; molybdopterin adenylyltransferase: mogA (AHML_18050).
(5) Adenylated molybdopterin => Molybdoenzyme molybdenum cofactor. Adenylated molybdopterin + Molybdate <=> Molybdoenzyme molybdenum cofactor + AMP + H2O (R09735, EC 2.10.1.1). Catalysed by molybdopterin molybdotransferase: AHML_08825, AHML_16590.

Reaction sequence 16:
(1) IMP => N6-(1,2-Dicarboxyethyl)-AMP. GTP + IMP + L-Aspartate <=> GDP + Orthophosphate + N6-(1,2-Dicarboxyethyl)-AMP (R01135, EC 6.3.4.4). Catalysed by adenylosuccinate synthase: AHML_16755.
(2) N6-(1,2-Dicarboxyethyl)-AMP => AMP. N6-(1,2-Dicarboxyethyl)-AMP <=> Fumarate + AMP (R01083, EC 4.3.2.2). Catalysed by adenylosuccinate lyase: AHML_07645.
(3) AMP => ADP. ATP + AMP <=> 2 ADP (R00127, EC 2.7.4.3). Catalysed by adenylate kinase: adk (AHML_13210).
(4) ADP => ATP. ATP + NDP <=> ADP + Nucleoside triphosphate (R00331, EC 2.7.4.6). Catalysed by nucleoside-diphosphate kinase: ndk.

Reaction sequence 17:
(1) Tetrahydrofolate => 5,10-Methylenetetrahydrofolate. 5,10-Methylenetetrahydrofolate + Glycine + H2O <=> Tetrahydrofolate + L-Serine (R00945, EC 2.1.2.1). Catalysed by glycine hydroxymethyltransferase: glyA (AHML_17825).
(2) 5,10-Methylenetetrahydrofolate <=> 5,10-Methenyltetrahydrofolate. 5,10-Methylenetetrahydrofolate + NADP+ <=> 5,10-Methenyltetrahydrofolate + NADPH (R01220, EC 1.5.1.5). Catalysed by methylenetetrahydrofolate dehydrogenase (NADP+) / methenyltetrahydrofolate cyclohydrolase: AHML_10045.
(3) 5,10-Methenyltetrahydrofolate <=> 10-Formyltetrahydrofolate. 5,10-Methenyltetrahydrofolate + H2O <=> 10-Formyltetrahydrofolate + H+ (R01655, EC 3.5.4.9). Catalysed by methylenetetrahydrofolate dehydrogenase (NADP+) / methenyltetrahydrofolate cyclohydrolase: AHML_10045.
(4) 10-Formyltetrahydrofolate => Tetrahydrofolate. Tetrahydrofolate + Formate + ATP <=> ADP + Orthophosphate + 10-Formyltetrahydrofolate (R00943, EC 6.3.4.3). Catalysed by formate--tetrahydrofolate ligase: AHML_08840.

Reaction sequence 18:
(1) Octanoyl-[acp] => [Lipoyl-carrier protein E2]-N6-octanoyl-L-lysine. Octanoyl-[acp] + Lipoyl-carrier protein E2 <=> [Lipoyl-carrier protein E2]-N6-octanoyl-L-lysine + Acyl-carrier protein (R12427, EC 2.3.1.181). Catalysed by lipoyl(octanoyl) transferase: AHML_17450.
(2) [Lipoyl-carrier protein E2]-N6-octanoyl-L-lysine => Enzyme N6-(dihydrolipoyl)lysine. [Lipoyl-carrier protein E2]-N6-octanoyl-L-lysine + [Fe-S] cluster scaffold protein carrying a [4Fe-4S]2+ cluster + 2 S-Adenosyl-L-methionine + 2 Reduced [2Fe-2S] ferredoxin + 8 H+ <=> Enzyme N6-(dihydrolipoyl)lysine + [Fe-S] cluster scaffold protein + 2 Hydrogen sulfide + 4 Fe2+ + 2 L-Methionine + 2 5'-Deoxyadenosine + 2 Oxidized [2Fe-2S] ferredoxin (R12423, EC 2.8.1.8). Catalysed by lipoyl synthase: AHML_17455.
(3) From the substrate of step 1: Octanoyl-[acp] => [Glycine cleavage system H]-N6-octanoyl-L-lysine. Octanoyl-[acp] + Glycine cleavage system H <=> [Glycine cleavage system H]-N6-octanoyl-L-lysine + Acyl-carrier protein (R12428, EC 2.3.1.181). Catalysed by lipoyl(octanoyl) transferase: AHML_17450.
(4) [Glycine cleavage system H]-N6-octanoyl-L-lysine => Dihydrolipoylprotein. [Glycine cleavage system H]-N6-octanoyl-L-lysine + [Fe-S] cluster scaffold protein carrying a [4Fe-4S]2+ cluster + 2 S-Adenosyl-L-methionine + 2 Reduced [2Fe-2S] ferredoxin + 8 H+ <=> Dihydrolipoylprotein + [Fe-S] cluster scaffold protein + 2 Hydrogen sulfide + 4 Fe2+ + 2 L-Methionine + 2 5'-Deoxyadenosine + 2 Oxidized [2Fe-2S] ferredoxin (R12424, EC 2.8.1.8). Catalysed by lipoyl synthase: AHML_17455.

Reaction sequence 19:
(1) L-Glutamate => gamma-L-Glutamyl-L-cysteine. ATP + L-Glutamate + L-Cysteine <=> ADP + Orthophosphate + gamma-L-Glutamyl-L-cysteine (R00894, EC 6.3.2.2). Catalysed by glutamate---cysteine ligase: AHML_03695.
(2) gamma-L-Glutamyl-L-cysteine => Glutathione. ATP + gamma-L-Glutamyl-L-cysteine + Glycine <=> ADP + Orthophosphate + Glutathione (R00497, EC 6.3.2.3). Catalysed by glutathione synthase: AHML_16840.

Reaction sequence 20 (genes listed for only part of it):
(1) Malonyl-[acyl-carrier protein] => Malonyl-[acp] methyl ester. S-Adenosyl-L-methionine + Malonyl-[acyl-carrier protein] <=> S-Adenosyl-L-homocysteine + Malonyl-[acp] methyl ester (R09543, EC 2.1.1.197). Catalysed by malonyl-CoA O-methyltransferase: AHML_08285.
(2) Malonyl-[acp] methyl ester => 3-Ketoglutaryl-[acp] methyl ester. Malonyl-[acp] methyl ester + Malonyl-[acyl-carrier protein] <=> 3-Ketoglutaryl-[acp] methyl ester + CO2 + Acyl-carrier protein (R10115, EC 2.3.1.179, 2.3.1.41). Catalysed by 3-oxoacyl-[acyl-carrier-protein] synthase I: AHML_10370, AHML_18075; 3-oxoacyl-[acyl-carrier-protein] synthase II: AHML_11670, AHML_18060.
(3) 3-Ketoglutaryl-[acp] methyl ester => 3-Hydroxyglutaryl-[acp] methyl ester. 3-Ketoglutaryl-[acp] methyl ester + NADPH + H+ <=> 3-Hydroxyglutaryl-[acp] methyl ester + NADP+ (R10116, EC 1.1.1.100). Catalysed by 3-oxoacyl-[acyl-carrier protein] reductase: AHML_11680, fabG (AHML_12670), fabG (AHML_18065).
(4) 3-Hydroxyglutaryl-[acp] methyl ester => Enoylglutaryl-[acp] methyl ester. 3-Hydroxyglutaryl-[acp] methyl ester <=> Enoylglutaryl-[acp] methyl ester + H2O (R10117, EC 4.2.1.59). Catalysed by 3-hydroxyacyl-[acyl-carrier-protein] dehydratase: fabZ (AHML_06305).
(5) Enoylglutaryl-[acp] methyl ester => Glutaryl-[acp] methyl ester. Reaction R10118. No gene is listed for this step.
(6) Glutaryl-[acp] methyl ester => 3-Ketopimeloyl-[acp] methyl ester. Glutaryl-[acp] methyl ester + Malonyl-[acyl-carrier protein] <=> 3-Ketopimeloyl-[acp] methyl ester + CO2 + Acyl-carrier protein (R10119, EC 2.3.1.179, 2.3.1.41). Catalysed by 3-oxoacyl-[acyl-carrier-protein] synthase I: AHML_10370, AHML_18075; 3-oxoacyl-[acyl-carrier-protein] synthase II: AHML_11670, AHML_18060.
(7) 3-Ketopimeloyl-[acp] methyl ester => 3-Hydroxypimeloyl-[acp] methyl ester. 3-Ketopimeloyl-[acp] methyl ester + NADPH + H+ <=> 3-Hydroxypimeloyl-[acp] methyl ester + NADP+ (R10120, EC 1.1.1.100). Catalysed by 3-oxoacyl-[acyl-carrier protein] reductase: AHML_11680, fabG.
(8) 3-Hydroxypimeloyl-[acp] methyl ester => Enoylpimeloyl-[acp] methyl ester. 3-Hydroxypimeloyl-[acp] methyl ester <=> Enoylpimeloyl-[acp] methyl ester + H2O (R10121, EC 4.2.1.59). Catalysed by 3-hydroxyacyl-[acyl-carrier-protein] dehydratase: fabZ.
(9) Enoylpimeloyl-[acp] methyl ester => Pimeloyl-[acyl-carrier protein] methyl ester. Reaction R10122. No gene is listed for this step.
(10) Pimeloyl-[acyl-carrier protein] methyl ester => Pimeloyl-[acyl-carrier protein]. Pimeloyl-[acyl-carrier protein] methyl ester + H2O <=> Pimeloyl-[acyl-carrier protein] + Methanol (R09725, EC 3.1.1.85). Catalysed by pimeloyl-[acyl-carrier protein] methyl ester esterase: AHML_01475.

Reaction sequence 21 (genes listed for only part of it):
(1) L-Valine <=> 3-Methyl-2-oxobutanoic acid. L-Valine + 2-Oxoglutarate <=> 3-Methyl-2-oxobutanoic acid + L-Glutamate (R01214, EC 2.6.1.42). Catalysed by branched-chain amino acid aminotransferase: AHML_21920.
(2) 3-Methyl-2-oxobutanoic acid => 2-Dehydropantoate. 5,10-Methylenetetrahydrofolate + 3-Methyl-2-oxobutanoic acid + H2O <=> Tetrahydrofolate + 2-Dehydropantoate (R01226, EC 2.1.2.11). Catalysed by 3-methyl-2-oxobutanoate hydroxymethyltransferase: panB (AHML_18730).
(3) 2-Dehydropantoate => (R)-Pantoate. (R)-Pantoate + NADP+ <=> 2-Dehydropantoate + NADPH + H+ (R02472, EC 1.1.1.169). Catalysed by 2-dehydropantoate 2-reductase: AHML_06015.
(4) New starting compound: L-Aspartate => beta-Alanine. Reaction R00489. No gene is listed for this step.
(5) (R)-Pantoate + beta-Alanine => Pantothenate. ATP + (R)-Pantoate + beta-Alanine <=> AMP + Diphosphate + Pantothenate (R02473, EC 6.3.2.1). Catalysed by pantoate--beta-alanine ligase: panC (AHML_18735).

Further reactions:
- Cob(II)yrinate a,c diamide => Adenosyl cobyrinate a,c diamide. 2 ATP + 2 Cob(II)yrinate a,c diamide + [Reduced NADPH---hemoprotein reductase] <=> 2 Triphosphate + 2 Adenosyl cobyrinate a,c diamide + [Oxidized NADPH---hemoprotein reductase] (R12184, EC 2.5.1.17). Catalysed by cob(I)alamin adenosyltransferase: AHML_09995, AHML_21850.
- Adenosyl cobyrinate hexaamide => Adenosyl cobinamide. ATP + Adenosyl cobyrinate hexaamide + (R)-1-Aminopropan-2-ol <=> ADP + Orthophosphate + Adenosyl cobinamide (R07302, EC 6.3.1.10). Catalysed by adenosylcobinamide-phosphate synthase: AHML_09450.
- Adenosyl cobyrinate hexaamide => Adenosyl cobinamide phosphate. Adenosyl cobyrinate hexaamide + D-1-Aminopropan-2-ol O-phosphate + ATP <=> Adenosyl cobinamide phosphate + ADP + Orthophosphate (R06529, EC 6.3.1.10). Catalysed by adenosylcobinamide-phosphate synthase: AHML_09450.
- Coproporphyrin III => Fe-coproporphyrin III. Fe-coproporphyrin III + 2 H+ <=> Coproporphyrin III + Fe2+ (R11329, EC 4.99.1.9). Catalysed by protoporphyrin/coproporphyrin ferrochelatase: AHML_13205.
- D-Fructose 6-phosphate => D-Mannose 6-phosphate. D-Mannose 6-phosphate <=> D-Fructose 6-phosphate (R00772, EC 5.3.1.8). Catalysed by mannose-6-phosphate isomerase: AHML_07755.
- D-Glucose 1-phosphate => UDP-glucose. UTP + D-Glucose 1-phosphate <=> Diphosphate + UDP-glucose (R00289, EC 2.7.7.9). Catalysed by UTP--glucose-1-phosphate uridylyltransferase: AHML_18560.
- UDP-glucose => UDP-glucuronate. UDP-glucose + H2O + 2 NAD+ <=> UDP-glucuronate + 2 NADH + 2 H+ (R00286, EC 1.1.1.22). Catalysed by UDPglucose 6-dehydrogenase: AHML_05305.
- Thiamin monophosphate => Thiamine. Thiamin monophosphate + H2O <=> Thiamine + Orthophosphate (R02135, EC 3.1.3.1). Catalysed by alkaline phosphatase: AHML_15055, AHML_15060.
- 8-Amino-7-(carboxyamino)nonanoate => Dethiobiotin. 8-Amino-7-(carboxyamino)nonanoate + ATP <=> Dethiobiotin + ADP + Orthophosphate (R12934, EC 6.3.3.3). Catalysed by dethiobiotin synthetase: AHML_08290.
- Dihydrolipoylprotein => Enzyme N6-(dihydrolipoyl)lysine. Dihydrolipoylprotein + Lipoyl-carrier protein E2 <=> Glycine cleavage system H + Enzyme N6-(dihydrolipoyl)lysine (R12432, EC 2.3.1.204). Catalysed by lipoyl-[GcvH]:protein N-lipoyltransferase: AHML_06710.
- Chorismate => 4-Amino-4-deoxychorismate. Chorismate + L-Glutamine <=> 4-Amino-4-deoxychorismate + L-Glutamate (R01716, EC 2.6.1.85). Catalysed by para-aminobenzoate synthetase component II: AHML_17055; para-aminobenzoate synthetase component I: AHML_10790.
- 4-Amino-4-deoxychorismate => 4-Aminobenzoate. 4-Amino-4-deoxychorismate <=> 4-Aminobenzoate + Pyruvate (R05553, EC 4.1.3.38). Catalysed by 4-amino-4-deoxychorismate lyase: AHML_11665.
- Heme => Heme O. Heme + H2O + trans,trans-Farnesyl diphosphate <=> Heme O + Diphosphate (R07411, EC 2.5.1.141). Catalysed by heme o synthase: AHML_15895.
- GTP => 7,8-Dihydroneopterin 3'-triphosphate. GTP + H2O <=> 7,8-Dihydroneopterin 3'-triphosphate + Formate (R00424, EC 3.5.4.16). Catalysed by GTP cyclohydrolase IA: folE.
- 7,8-Dihydroneopterin 3'-triphosphate => 6-Pyruvoyltetrahydropterin. 7,8-Dihydroneopterin 3'-triphosphate <=> 6-Pyruvoyltetrahydropterin + Triphosphate (R04286, EC 4.2.3.12). Catalysed by 6-pyruvoyltetrahydropterin/6-carboxytetrahydropterin synthase: AHML_05750.
- 4-Methyl-5-(2-phosphooxyethyl)thiazole + 4-Amino-5-hydroxymethyl-2-methylpyrimidine diphosphate => Thiamin monophosphate. 4-Amino-5-hydroxymethyl-2-methylpyrimidine diphosphate + 4-Methyl-5-(2-phosphooxyethyl)thiazole <=> Diphosphate + Thiamin monophosphate (R03223, EC 2.5.1.3). Catalysed by hydroxymethylpyrimidine kinase / phosphomethylpyrimidine kinase / thiamine-phosphate diphosphorylase: AHML_02275.
- NAD+ => NADP+. ATP + NAD+ <=> ADP + NADP+ (R00104, EC 2.7.1.23). Catalysed by NAD+ kinase: ppnK (AHML_16110).
- 6-Hydroxymethyl-7,8-dihydropterin diphosphate => N-[(7,8-Dihydropterin-6-yl)methyl]-4-(beta-D-ribofuranosyl)aniline 5'-phosphate. 6-Hydroxymethyl-7,8-dihydropterin diphosphate + 4-(beta-D-Ribofuranosyl)aniline 5'-phosphate <=> N-[(7,8-Dihydropterin-6-yl)methyl]-4-(beta-D-ribofuranosyl)aniline 5'-phosphate + Diphosphate (R10339, EC 2.5.1.105). Catalysed by 7,8-dihydropterin-6-yl-methyl-4-(beta-D-ribofuranosyl)aminobenzene 5'-phosphate synthase: AHML_21445.
- Dihydrofolate <=> Folate. Dihydrofolate + NAD+ <=> Folate + NADH + H+ (R02235, EC 1.5.1.3). Catalysed by dihydrofolate reductase: AHML_18030.
- Folate => Tetrahydrofolate. Tetrahydrofolate + 2 NAD+ <=> Folate + 2 NADH + 2 H+ (R00937, EC 1.5.1.3). Catalysed by dihydrofolate reductase: AHML_18030.
- Tetrahydrofolate <=> THF-L-glutamate. ATP + Tetrahydrofolate + L-Glutamate <=> ADP + Orthophosphate + THF-L-glutamate (R00942, EC 6.3.2.17). Catalysed by dihydrofolate synthase / folylpolyglutamate synthase: AHML_14195.
- Folate => Tetrahydrofolate. Tetrahydrofolate + 2 NADP+ <=> Folate + 2 NADPH + 2 H+ (R00940, EC 1.5.1.3). Catalysed by dihydrofolate reductase: AHML_18030.
- Dihydrofolate <=> Folate. Dihydrofolate + NADP+ <=> Folate + NADPH + H+ (R02236, EC 1.5.1.3). Catalysed by dihydrofolate reductase: AHML_18030.
- UDP-glucuronate <=> UDP-D-galacturonate (R01385, EC 5.1.3.6). Catalysed by UDP-glucuronate 4-epimerase: AHML_05150.
- 4-Amino-5-hydroxymethyl-2-methylpyrimidine => 4-Amino-2-methyl-5-(phosphooxymethyl)pyrimidine. ATP + 4-Amino-5-hydroxymethyl-2-methylpyrimidine <=> ADP + 4-Amino-2-methyl-5-(phosphooxymethyl)pyrimidine (R03471, EC 2.7.1.49). Catalysed by hydroxymethylpyrimidine kinase / phosphomethylpyrimidine kinase / thiamine-phosphate diphosphorylase: AHML_02275.
- Enzyme N6-(dihydrolipoyl)lysine <=> Enzyme N6-(lipoyl)lysine. Enzyme N6-(dihydrolipoyl)lysine + NAD+ <=> Enzyme N6-(lipoyl)lysine + NADH + H+ (R07618, EC 1.8.1.4). Catalysed by dihydrolipoyl dehydrogenase: AHML_20460.
- Pyridoxal <=> Pyridoxal phosphate. ATP + Pyridoxal <=> ADP + Pyridoxal phosphate (R00174, EC 2.7.1.35). Catalysed by pyridoxine kinase: AHML_06350, AHML_10880.
- L-Methionine => S-Adenosyl-L-methionine. Orthophosphate + Diphosphate + S-Adenosyl-L-methionine <=> ATP + L-Methionine + H2O (R00177, EC 2.5.1.6). Catalysed by S-adenosylmethionine synthetase: AHML_16820.
- Nicotinamide => Nicotinate. Nicotinamide + H2O <=> Nicotinate + Ammonia (R01268, EC 3.5.1.19). Catalysed by nicotinamidase/pyrazinamidase: AHML_21960.
- Nicotinate => Nicotinate D-ribonucleotide. Nicotinate D-ribonucleotide + Diphosphate + ADP + Orthophosphate <=> Nicotinate + 5-Phospho-alpha-D-ribose 1-diphosphate + ATP + H2O + H+ (R01724, EC 6.3.4.21). Catalysed by nicotinate phosphoribosyltransferase: AHML_21965.
- Cob(I)alamin => Cobamide coenzyme. ATP + Cob(I)alamin <=> Triphosphate + Cobamide coenzyme (R01492, EC 2.5.1.17). Catalysed by cob(I)alamin adenosyltransferase: AHML_09995, AHML_21850.
- Pyridoxine <=> Pyridoxine phosphate. ATP + Pyridoxine <=> ADP + Pyridoxine phosphate (R01909, EC 2.7.1.35). Catalysed by pyridoxine kinase: AHML_06350, AHML_10880.
- 3-(4-Hydroxyphenyl)pyruvate => Homogentisate. 3-(4-Hydroxyphenyl)pyruvate + Oxygen <=> Homogentisate + CO2 (R02521, EC 1.13.11.27). Catalysed by 4-hydroxyphenylpyruvate dioxygenase: AHML_14120.
- L-Cysteine => [Enzyme]-S-sulfanylcysteine. [Enzyme]-cysteine + L-Cysteine <=> [Enzyme]-S-sulfanylcysteine + L-Alanine (R07460, EC 2.8.1.7). Catalysed by cysteine desulfurase: AHML_09645.
- Octanoic acid => [Lipoyl-carrier protein E2]-N6-octanoyl-L-lysine. ATP + Octanoic acid + Lipoyl-carrier protein E2 <=> [Lipoyl-carrier protein E2]-N6-octanoyl-L-lysine + AMP + Diphosphate (R12429, EC 6.3.1.20). Catalysed by lipoate---protein ligase: lplA (AHML_16020).
- 7,8-Dihydrobiopterin => Tetrahydrobiopterin. Tetrahydrobiopterin + NADP+ <=> 7,8-Dihydrobiopterin + NADPH + H+ (R11765, EC 1.5.1.3). Catalysed by dihydrofolate reductase: AHML_18030.
- THF-polyglutamate <=> THF-polyglutamate. ATP + THF-polyglutamate(n) + L-Glutamate <=> ADP + Orthophosphate + THF-polyglutamate(n+1) (R04241, EC 6.3.2.17). Catalysed by dihydrofolate synthase / folylpolyglutamate synthase: AHML_14195.

Other genes on the map:
- AHML_09625: sterol binding protein [K24843]

This pathway is Biosynthesis of cofactors - Aeromonas hydrophila ML09-119.
KEGG pathway ahy01240

Modules complete in this genome:
- Riboflavin biosynthesis, plants and bacteria, GTP => riboflavin/FMN/FAD (M00125)
- Tetrahydrofolate biosynthesis, GTP => THF (M00126)
- Thiamine biosynthesis, prokaryotes, AIR (+ DXP/tyrosine) => TMP/TPP (M00127)
- Adenine ribonucleotide biosynthesis, IMP => ADP,ATP (M00049)
- De novo pyrimidine biosynthesis, glutamine (+ PRPP) => UMP (M00051)
- Pyrimidine ribonucleotide biosynthesis, UMP => UDP/UTP,CDP/CTP (M00052)
- C1-unit interconversion, prokaryotes (M00140)
- NAD biosynthesis, aspartate => quinolinate => NAD (M00115)
- Menaquinone biosynthesis, chorismate (+ polyprenyl-PP) => menaquinol (M00116)
- Ubiquinone biosynthesis, prokaryotes, chorismate (+ polyprenyl-PP) => ubiquinol (M00117)
- Glutathione biosynthesis, glutamate => glutathione (M00118)
- Coenzyme A biosynthesis, pantothenate => CoA (M00120)
- Heme biosynthesis, plants and bacteria, glutamate => heme (M00121)
- Biotin biosynthesis, pimeloyl-ACP/CoA => biotin (M00123)
- Pyridoxal phosphate biosynthesis, erythrose-4P => pyridoxal-P (M00124)
- Siroheme biosynthesis, glutamyl-tRNA => siroheme (M00846)
- Lipoic acid biosynthesis, plants and bacteria, octanoyl-ACP => dihydrolipoyl-E2/H (M00881)
- Molybdenum cofactor biosynthesis, GTP => molybdenum cofactor (M00880)
- Ubiquinone biosynthesis, O2-independent, prokaryotes, chorismate (+ polyprenyl-PP) => ubiquinol (M00989)
